One subsystem of blankName (saracardoso/Metabolic_Models), a genome-scale metabolic model of Homo sapiens: 10 reactions and 4 genes.

- 2 H+ + 2 O2- → H2O2 + O2 in the cytosol. MAR03960 (EC 1.15.1.1), encoded by SOD3 or SOD2 or SOD1. PMID 17603022, 6240978, 7876265.
- 2 H2O2 → 2 H2O + O2 in the cytosol. MAR03980 (EC 1.11.1.6), encoded by CAT. PMID 12054464, 1657986.
- 2 H2O2 → 2 H2O + O2 in the mitochondria. MAR03982 (EC 1.11.1.6), encoded by CAT. PMID 12054464, 1657986.
- bilirubin + bilirubin-bisglucuronoside → 2 bilirubin-monoglucuronoside in the endoplasmic reticulum. MAR04767 (EC 2.4.1.95), no gene assigned.
- hydroxide → hydroxyl radical in the cytosol. MAR06608, no gene assigned. Closed in the default model.
- 2 H+ + 2 O2- → H2O2 + O2 in the extracellular. MAR08409 (EC 1.15.1.1), encoded by SOD3.
- 2 H+ + 2 O2- → H2O2 + O2 in the mitochondria. MAR08410 (EC 1.15.1.1), encoded by SOD2.
- 2 H+ + 2 O2- → H2O2 + O2 in the nucleus. MAR08413 (EC 1.15.1.1), encoded by SOD1.
- 2 H+ + 2 O2- → H2O2 + O2 in the peroxisome. MAR08415 (EC 1.15.1.1), encoded by SOD1.
- 2 H2O2 → 2 H2O + O2 in the endoplasmic reticulum. Catalase, no gene assigned.

Genes: SOD3, SOD2, SOD1, CAT

Subsystem: ROS detoxification